IMPSYN-HIGH-HCO3 in an organism or community that the file does not name
Subsystem of filtered-Reactions.tbl (DriesClose/Validation-PaRMMoSaHN), a genome-scale metabolic model of an organism or community that the file does not name. It holds 6 reactions and 3 genes.

1. N6-(1,2-dicarboxyethyl)AMP AMP-lyase (fumarate-forming) (rxn00800_c0), EC 4.3.2.2
   Adenylosuccinate ⇌ AMP + Fumarate  (cytosol)

2. 1-(5'-Phosphoribosyl)-5-amino-4-(N-succinocarboxamide)-imidazole AMP-lyase (rxn03136_c0), EC 4.3.2.2
   SAICAR ⇌ H+ + Fumarate + AICAR  (cytosol)

3. 10-Formyltetrahydrofolate:5'-phosphoribosyl-5-amino-4-imidazolecarboxamide formyltransferase (rxn03137_c0), EC 2.1.2.3
   10-Formyltetrahydrofolate + AICAR ⇌ Tetrahydrofolate + FAICAR  (cytosol)
   Genes: HFBJIN_05740

4. IMP 1,2-hydrolase (decyclizing) (rxn00832_c0), EC 3.5.4.10
   H2O + IMP ⇌ FAICAR  (cytosol)
   Genes: HFBJIN_05740

5. NCAIR synthetase and NCAIR mutase (rxn05229_c0)
   ATP + H2CO3 + AIR → Phosphate + H+ + ADP + 5'-Phosphoribosyl-4-carboxy-5-aminoimidazole  (cytosol)
   Genes: HFBJIN_03070

6. 1-(5-Phosphoribosyl)-5-amino-4-carboxyimidazole:L-aspartate ligase (ADP-forming) (rxn03147_c0), EC 6.3.2.6
   ATP + L-Aspartate + 5'-Phosphoribosyl-4-carboxy-5-aminoimidazole → Phosphate + H+ + ADP + SAICAR  (cytosol)
   Genes: HFBJIN_05720

Genes: HFBJIN_05740, HFBJIN_05720, HFBJIN_03070